Path2Models BMID000000141948: Vitamin B6 metabolism
Organism: Methylovorus sp. (strain SIP3-4)
19 reactions and 14 genes.
The model assigns no subsystems; reactions are grouped by the KEGG pathway of their KEGG reaction, so a group may be only a fragment of its pathway. Arrows are two-way because the pipeline did not curate directions.

1. pyridoxine 5'-phosphate synthase (MNXR8716_i), EC 2.6.99.2
   H(+) + 2 H2O + pyridoxine 5'-phosphate(2-) + phosphate <=> 3-ammonio-2-oxopropyl phosphate(1-) + 1-deoxy-D-xylulose 5-phosphate(2-)  (intracellular)
   Genes: Msip34_1777 or MetaCyc_GHXQ_1820_MONOMER

2. R07406 (MNXR60406_i), EC 1.1.1.262
   2 H(+) + (2S)-2-amino-3-oxo-4-(phosphonatooxy)butanoate <=> 3-ammonio-2-oxopropyl phosphate(1-) + CO(2)  (intracellular)

3. 2-(Acetamidomethylene)succinate amidohydrolase (deaminating, decarboxylating) (MNXR6534_i), EC 3.5.1.29
   H(+) + 2-(acetamidomethylidene)succinate(2-) + 2 H2O <=> CO(2) + NH4(+) + 4-oxobutanoate + acetate  (intracellular)

4. 3-Hydroxy-2-methylpyridine-4,5-dicarboxylate 4-carboxy-lyase (MNXR7050_i), EC 4.1.1.51
   H(+) + 5-hydroxy-6-methylpyridine-3,4-dicarboxylate <=> CO(2) + 5-hydroxy-6-methylpyridine-3-carboxylate  (intracellular)

5. 3-hydroxy-2-methylpyridine-5-carboxylate,NADPH:oxygen oxidoreductase (decyclizing) (MNXR7515_i), EC 1.14.12.4
   5-hydroxy-6-methylpyridine-3-carboxylate + dioxygen + NADPH <=> 2-(acetamidomethylidene)succinate(2-) + NADP(+)  (intracellular)

6. Pyridoxamine-5'-phosphate:oxygen oxidoreductase (deaminating) (MNXR4532_i), EC 1.4.3.5
   H2O + pyridoxamine 5'-phosphate(1-) + dioxygen <=> NH4(+) + pyridoxal 5'-phosphate + hydrogen peroxide  (intracellular)
   Genes: MetaCyc_GHXQ_170_MONOMER or MetaCyc_GHXQ_1014_MONOMER or MetaCyc_GHXQ_2633_MONOMER or MetaCyc_GHXQ_2704_MONOMER

7. Pyridoxine 5-phosphate:oxygen oxidoreductase (MNXR4138_i), EC 1.4.3.5
   dioxygen + pyridoxine 5'-phosphate(2-) <=> pyridoxal 5'-phosphate + hydrogen peroxide  (intracellular)

8. ATP:pyridoxal 5'-phosphotransferase (MNXR4538_i), EC 2.7.1.35
   H(+) + pyridoxal 5'-phosphate + ADP <=> ATP + pyridoxal  (intracellular)

9. Pyridoxine:oxygen oxidoreductase (deaminating) (MNXR4540_i), EC 1.1.3.12, 1.4.3.5
   dioxygen + pyridoxine <=> hydrogen peroxide + pyridoxal  (intracellular)
   Genes: MetaCyc_GHXQ_119_MONOMER

10. Pyridoxamine:pyruvate aminotransferase (MNXR8229_i), EC 2.6.1.30
   pyruvate + pyridoxaminium(1+) <=> pyridoxal + L-alanine zwitterion  (intracellular)

11. Pyridoxal:NAD+ 4-oxidoreductase (MNXR6819_i), EC 1.1.1.107
   H(+) + NADH(2-) + 4-pyridoxolactone <=> pyridoxal + NAD(+)  (intracellular)
   Genes: MetaCyc_GHXQ_1422_MONOMER

12. NAD-dependent threonine 4-phosphate dehydrogenase (MNXR56517_i), EC 1.1.1.262
   2 H(+) + NADH(2-) + (2S)-2-amino-3-oxo-4-(phosphonatooxy)butanoate <=> 4-(phosphonooxy)-L-threonine + NAD(+)  (intracellular)
   Genes: Msip34_0577 or MetaCyc_GHXQ_591_MONOMER

13. 4-phospho-D-erythronate:NAD+ 2-oxidoreductase (MNXR4160_i), EC 1.1.1.290
   H(+) + NADH(2-) + (R)-3-hydroxy-2-oxo-4-(phosphonatoooxy)butanoate <=> 4-O-phosphonato-D-erythronate(3-) + NAD(+)  (intracellular)

14. D-erythrose 4-phosphate:NAD+ oxidoreductase (MNXR1822_i), EC 1.2.1.72
   H2O + D-erythrose 4-phosphate(2-) + NAD(+) <=> 2 H(+) + NADH(2-) + 4-O-phosphonato-D-erythronate(3-)  (intracellular)
   Genes: MetaCyc_GHXQ_498_MONOMER

15. O-Phospho-4-hydroxy-L-threonine phospho-lyase (adding water) (MNXR239_i), EC 4.2.3.1
   H2O + 4-(phosphonooxy)-L-threonine <=> 4-hydroxy-L-threonine + phosphate  (intracellular)
   Genes: Msip34_0876

16. O-Phospho-4-hydroxy-L-threonine:2-oxoglutarate aminotransferase (MNXR32039_i), EC 2.6.1.52
   2-oxoglutarate + 4-(phosphonooxy)-L-threonine <=> (R)-3-hydroxy-2-oxo-4-(phosphonatoooxy)butanoate + L-glutamate  (intracellular)
   Genes: Msip34_1534 or MetaCyc_GHXQ_1574_MONOMER

17. 4-Pyridoxolactone lactonohydrolase (MNXR6263_i), EC 3.1.1.27
   H(+) + 4-pyridoxate <=> 4-pyridoxolactone + H2O  (intracellular)

18. ATP:pyridoxal 5'-phosphotransferase (MNXR4534_i), EC 2.7.1.35
   H(+) + pyridoxamine 5'-phosphate(1-) + ADP <=> ATP + pyridoxaminium(1+)  (intracellular)

19. ATP:pyridoxine 5'-phosphotransferase (MNXR4539_i), EC 2.7.1.-, 2.7.1.35
   H(+) + pyridoxine 5'-phosphate(2-) + ADP <=> ATP + pyridoxine  (intracellular)

Genes: Msip34_0876, Msip34_0577, MetaCyc_GHXQ_591_MONOMER, Msip34_1534, MetaCyc_GHXQ_1574_MONOMER, Msip34_1777, MetaCyc_GHXQ_1820_MONOMER, MetaCyc_GHXQ_498_MONOMER, MetaCyc_GHXQ_119_MONOMER, MetaCyc_GHXQ_170_MONOMER, MetaCyc_GHXQ_1014_MONOMER, MetaCyc_GHXQ_2633_MONOMER, MetaCyc_GHXQ_2704_MONOMER, MetaCyc_GHXQ_1422_MONOMER